One subsystem of Path2Models BMID000000141717, a genome-scale metabolic model of Flavobacterium branchiophilum (strain FL-15): 9 reactions and 8 genes.
The model assigns no subsystems; reactions are grouped by the KEGG pathway of their KEGG reaction, so a group may be only a fragment of its pathway. Arrows are two-way because the pipeline did not curate directions.

1. ATP:D-tagatose-6-phosphate 1-phosphotransferase, EC 2.7.1.11, 2.7.1.144, 2.7.1.145, 2.7.1.56
   H(+) + D-tagatose 1,6-bisphosphate + ADP ⇌ ATP + D-tagatofuranose 6-phosphate(2-)  (intracellular)
   Genes: FBFL15_1750

2. CTP:D-Tagatose 6-phosphate 1-phosphotransferase, EC 2.7.1.11
   2 H(+) + D-tagatose 1,6-bisphosphate + CDP ⇌ CTP(3-) + D-tagatofuranose 6-phosphate(2-)  (intracellular)
   Genes: FBFL15_1750

3. UTP:D-Tagatose 6-phosphate 1-phosphotransferase, EC 2.7.1.11
   2 H(+) + D-tagatose 1,6-bisphosphate + UDP ⇌ UTP (3-) + D-tagatofuranose 6-phosphate(2-)  (intracellular)
   Genes: FBFL15_1750

4. ITP:D-Tagatose 6-phosphate 1-phosphotransferase, EC 2.7.1.11
   2 H(+) + D-tagatose 1,6-bisphosphate + IDP ⇌ ITP(3-) + D-tagatofuranose 6-phosphate(2-)  (intracellular)
   Genes: FBFL15_1750

5. UTP:alpha-D-glucose-1-phosphate uridylyltransferase, EC 2.7.7.9
   H(+) + diphosphate(3-) + UDP-D-glucose(2-) ⇌ H(+) + UTP (3-) + alpha-D-glucose 1-phosphate(2-)  (intracellular)
   Genes: MetaCyc_GHGD_2985_MONOMER

6. alpha-D-Glucose 1-phosphate 1,6-phosphomutase, EC 5.4.2.10, 5.4.2.2, 5.4.2.5, 5.4.2.6, 5.4.2.8
   alpha-D-glucose 6-phosphate(2-) ⇌ alpha-D-glucose 1-phosphate(2-)  (intracellular)
   Genes: MetaCyc_GHGD_814_MONOMER or MetaCyc_GHGD_2449_MONOMER

7. UDP-glucose:alpha-D-galactose-1-phosphate uridylyltransferase, EC 2.7.7.12
   alpha-D-galactose 1-phosphate(2-) + UDP-D-glucose(2-) ⇌ alpha-D-glucose 1-phosphate(2-) + UDP-alpha-D-galactose  (intracellular)

8. UDP-glucose 4-epimerase, EC 5.1.3.2
   UDP-D-glucose(2-) ⇌ UDP-alpha-D-galactose  (intracellular)
   Genes: FBFL15_0440 or MetaCyc_GHGD_440_MONOMER

9. sucrose glucohydrolase, EC 3.2.1.10, 3.2.1.20, 3.2.1.26, 3.2.1.48
   sucrose + H2O ⇌ beta-D-fructofuranose + D-glucopyranose  (intracellular)
   Genes: FBFL15_1439 or FBFL15_2612

Subsystem: Galactose metabolism